# Cardiolipin Biosynthesis CL(i-12:0/i-17:0/20:0/i-21:0) (PW473343)

Organism: Homo sapiens
Category: Metabolic

## Summary
Cardiolipin (CL) is an important component of the inner mitochondrial membrane where it constitutes about 20% of the total lipid composition. It is essential for the optimal function of numerous enzymes that are involved in mitochondrial energy metabolism (Wikipedia). Cardiolipin biosynthesis occurs mainly in the mitochondria, but there also exists an alternative synthesis route for CDP-diacylglycerol that takes place in the endoplasmic reticulum. This second route may supplement this pathway. All membrane-localized enzymes are coloured dark green in the image. First, dihydroxyacetone phosphate (or glycerone phosphate) from glycolysis is used by the cytosolic enzyme glycerol-3-phosphate dehydrogenase [NAD(+)] to synthesize sn-glycerol 3-phosphate. Second, the mitochondrial outer membrane enzyme glycerol-3-phosphate acyltransferase esterifies an acyl-group to the sn-1 position of sn-glycerol 3-phosphate to form 1-acyl-sn-glycerol 3-phosphate (lysophosphatidic acid or LPA). Third, the enzyme 1-acyl-sn-glycerol-3-phosphate acyltransferase converts LPA into phosphatidic acid (PA or 1,2-diacyl-sn-glycerol 3-phosphate) by esterifying an acyl-group to the sn-2 position of the glycerol backbone. PA is then transferred to the inner mitochondrial membrane to continue cardiolipin synthesis. Fourth, magnesium-dependent phosphatidate cytidylyltransferase catalyzes the conversion of PA into CDP-diacylglycerol. Fifth, CDP-diacylglycerol--glycerol-3-phosphate 3-phosphatidyltransferase synthesizes phosphatidylglycerophosphate (PGP). Sixth, phosphatidylglycerophosphatase and protein-tyrosine phosphatase dephosphorylates PGP to form phosphatidylglycerol (PG). Last, cardiolipin synthase catalyzes the synthesis of cardiolipin by transferring a phosphatidyl group from a second CDP-diacylglycerol to PG. It requires a divalent metal cation cofactor.

## Reactions among these elements
1. Dihydroxyacetone phosphate + NADH => Glycerol 3-phosphate + NAD; enzyme: Glycerol-3-phosphate dehydrogenase [NAD(+)], cytoplasmic (GPD1)
2. Isododecanoyl-CoA + Glycerol 3-phosphate => Coenzyme A + LysoPA(i-12:0/0:0); enzyme: Glycerol-3-phosphate acyltransferase (GPAM)
3. LysoPA(i-12:0/0:0) + Isoheptadecanoyl-CoA => PA(i-12:0/i-17:0) + Coenzyme A; enzyme: 1-Acyl-sn-glycerol-3-phosphate acyltransferase epsilon (AGPAT5)
4. Cytidine triphosphate + PA(i-12:0/i-17:0) => Pyrophosphate + CDP-DG(i-12:0/i-17:0); enzyme: Phosphatidate cytidylyltransferase 2 (CDS2)
5. CDP-DG(i-12:0/i-17:0) + Glycerol 3-phosphate => PGP(i-12:0/i-17:0) + Cytidine monophosphate; enzyme: CDP-diacylglycerol--glycerol-3-phosphate 3-phosphatidyltransferase, mitochondrial (PGS1)

## Proteins
Glycerol-3-phosphate dehydrogenase [NAD(+)], cytoplasmic (GPD1, P21695); 1-Acyl-sn-glycerol-3-phosphate acyltransferase epsilon (AGPAT5, Q9NUQ2); Phosphatidate cytidylyltransferase 2 (CDS2, O95674); CDP-diacylglycerol--glycerol-3-phosphate 3-phosphatidyltransferase, mitochondrial (PGS1, Q32NB8); Phosphatidylglycerophosphatase and protein-tyrosine phosphatase 1 (PTPMT1, Q8WUK0); Cardiolipin synthase (CRLS1, Q9UJA2); Glycerol-3-phosphate acyltransferase

## Genes in the diagram
GPAM

## Metabolites
CDP-DG(i-12:0/i-17:0); Coenzyme A; Cytidine monophosphate; Cytidine triphosphate; Dihydroxyacetone phosphate; Glycerol 3-phosphate; Hydrogen Ion; Isododecanoyl-CoA; Isoheptadecanoyl-CoA; LysoPA(i-12:0/0:0); NAD; NADH; PA(i-12:0/i-17:0); PG(16:0/16:0); PGP(i-12:0/i-17:0); Phosphate; Pyrophosphate; Water

## References
PMID 16678169, PMID 21173190, PMID 22409430, PMID 18238778, PMID 16460752